Cardiolipin Biosynthesis CL(i-14:0/15:0/i-21:0/i-24:0) (SMP0312397, PW318056)

Organism: Mus musculus
Category: Metabolite Pathway / Metabolic
Propagated by homology from PW235005

Summary:
Cardiolipin (CL) is an important component of the inner mitochondrial membrane where it constitutes about 20% of the total lipid composition. It is essential for the optimal function of numerous enzymes that are involved in mitochondrial energy metabolism (Wikipedia). Cardiolipin biosynthesis occurs mainly in the mitochondria, but there also exists an alternative synthesis route for CDP-diacylglycerol that takes place in the endoplasmic reticulum. This second route may supplement this pathway. All membrane-localized enzymes are coloured dark green in the image. First, dihydroxyacetone phosphate (or glycerone phosphate) from glycolysis is used by the cytosolic enzyme glycerol-3-phosphate dehydrogenase [NAD(+)] to synthesize sn-glycerol 3-phosphate. Second, the mitochondrial outer membrane enzyme glycerol-3-phosphate acyltransferase esterifies an acyl-group to the sn-1 position of sn-glycerol 3-phosphate to form 1-acyl-sn-glycerol 3-phosphate (lysophosphatidic acid or LPA). Third, the enzyme 1-acyl-sn-glycerol-3-phosphate acyltransferase converts LPA into phosphatidic acid (PA or 1,2-diacyl-sn-glycerol 3-phosphate) by esterifying an acyl-group to the sn-2 position of the glycerol backbone. PA is then transferred to the inner mitochondrial membrane to continue cardiolipin synthesis. Fourth, magnesium-dependent phosphatidate cytidylyltransferase catalyzes the conversion of PA into CDP-diacylglycerol. Fifth, CDP-diacylglycerol--glycerol-3-phosphate 3-phosphatidyltransferase synthesizes phosphatidylglycerophosphate (PGP). Sixth, phosphatidylglycerophosphatase and protein-tyrosine phosphatase dephosphorylates PGP to form phosphatidylglycerol (PG). Last, cardiolipin synthase catalyzes the synthesis of cardiolipin by transferring a phosphatidyl group from a second CDP-diacylglycerol to PG. It requires a divalent metal cation cofactor.

Reactions among these elements:
1. Dihydroxyacetone phosphate + NADH => Glycerol 3-phosphate + NAD; catalyst: Glycerol-3-phosphate dehydrogenase [NAD(+)], cytoplasmic (Gpd1)
2. Isotetradecanoyl-CoA + Glycerol 3-phosphate => Coenzyme A + LysoPA(i-14:0/0:0); catalyst: Glycerol-3-phosphate acyltransferase

Proteins:
Glycerol-3-phosphate dehydrogenase [NAD(+)], cytoplasmic (Gpd1, P13707); Glycerol-3-phosphate dehydrogenase [NAD(+)], cytoplasmic (Gpd1, Q5DTS5); 1-Acyl-sn-glycerol-3-phosphate acyltransferase epsilon (Agpat5, Q9D1E8); 1-acyl-sn-glycerol-3-phosphate acyltransferase epsilon (Agpat5, Q8CGN6); Phosphatidate cytidylyltransferase 2 (Cds2, Q99L43); Phosphatidate cytidylyltransferase 2 (Cds2, Q6NSU1); CDP-diacylglycerol--glycerol-3-phosphate 3-phosphatidyltransferase, mitochondrial (Pgs1, Q8BHF7); CDP-diacylglycerol--glycerol-3-phosphate 3-phosphatidyltransferase, mitochondrial (Pgs1, Q8R4R7); Phosphatidylglycerophosphatase and protein-tyrosine phosphatase 1 (Ptpmt1, Q66GT5); Phosphatidylglycerophosphatase and protein-tyrosine phosphatase 1 (Ptpmt1, Q9D622); Glycerol-3-phosphate acyltransferase; Cardiolipin synthase

Genes in the diagram:
Gpam, Crls1

Metabolites:
CDP-DG(i-21:0/i-24:0); Coenzyme A; Cytidine monophosphate; Cytidine triphosphate; Dihydroxyacetone phosphate; Glycerol 3-phosphate; Hydrogen Ion; Isotetradecanoyl-CoA; LysoPA(i-14:0/0:0); NAD; NADH; Pentadecanoyl-CoA; PG(16:0/16:0); Phosphate; Pyrophosphate; Water

References:
PMID 3027100, PMID 3755721, PMID 3015943, PMID 1721057, PMID 16682971, PMID 16141072